AGORA2 Escherichia coli KO11: Histidine metabolism
Organism: Escherichia coli KO11
12 reactions and 9 genes.

reaction | equation | compartment | EC | gene rule | PMID
ATP phosphoribosyltransferase | ATP + 5-Phospho-alpha-D-ribose 1-diphosphate -> Diphosphate + 1-(5-Phosphoribosyl)-ATP | cytosol | 2.4.2.17 | 595495.5.1802_1.peg | -
phosphoribosyl-ATP pyrophosphatase | Water + 1-(5-Phosphoribosyl)-ATP -> proton + Diphosphate + 1-(5-Phosphoribosyl)-AMP | cytosol | 3.6.1.31 | 595495.5.1795_5_4.peg | -
phosphoribosyl-AMP cyclohydrolase | Water + 1-(5-Phosphoribosyl)-AMP -> 1-(5-Phosphoribosyl)-5-[(5-phosphoribosylamino)methylideneamino]imidazole-4-carboxamide | cytosol | 3.5.4.19 | 595495.5.1795_5_4.peg | -
1-(5-phosphoribosyl)-5-[(5-phosphoribosylamino)methylideneamino)imidazole-4-carboxamide isomerase | 1-(5-Phosphoribosyl)-5-[(5-phosphoribosylamino)methylideneamino]imidazole-4-carboxamide <-> 5-[(5-phospho-1-deoxyribulos-1-ylamino)methylideneamino]-1-(5-phosphoribosyl)imidazole-4-carboxamide | cytosol | 5.3.1.16 | 595495.5.1797_6.peg | -
Imidazole-glycerol-3-phosphate synthase | L-glutamine + 5-[(5-phospho-1-deoxyribulos-1-ylamino)methylideneamino]-1-(5-phosphoribosyl)imidazole-4-carboxamide -> 5-Amino-1-(5-Phospho-D-ribosyl)imidazole-4-carboxamide + D-erythro-1-(Imidazol-4-yl)glycerol 3-phosphate + L-glutamate + proton | cytosol | 2.4.2.- | 595495.5.1798_7.peg | -
imidazoleglycerol-phosphate dehydratase | D-erythro-1-(Imidazol-4-yl)glycerol 3-phosphate -> Water + 3-(Imidazol-4-yl)-2-oxopropyl phosphate | cytosol | 4.2.1.19 | 595495.5.1799_11_8.peg | -
Histidinol-phosphate aminotransferase (EC 2.6.1.9) | 2-Oxoglutarate + L-Histidinol phosphate <-> L-glutamate + 3-(Imidazol-4-yl)-2-oxopropyl phosphate | cytosol | 2.6.1.9 | 595495.5.1800_9.peg | -
histidinol-phosphatase | Water + L-Histidinol phosphate -> L-Histidinol + hydrogenphosphate | cytosol | 3.1.3.15 | 595495.5.1799_11_8.peg | -
histidinol dehydrogenase | Water + L-Histidinol + 2 Nicotinamide adenine dinucleotide -> 3 proton + L-histidine + 2 Nicotinamide adenine dinucleotide - reduced | cytosol | 1.1.1.23 | 595495.5.1801_15.peg | -
L-histidinol:NAD+ oxidoreductase | L-Histidinol + Nicotinamide adenine dinucleotide <-> proton + L-Histidinal + Nicotinamide adenine dinucleotide - reduced | cytosol | - | KO11_RS13320 | -
L-histidinal:NAD+ oxidoreductase | Water + L-Histidinal + Nicotinamide adenine dinucleotide -> 2 proton + L-histidine + Nicotinamide adenine dinucleotide - reduced | cytosol | - | KO11_RS13320 | -
iad[c] amidohydrolase | Water + Indole-3-acetamide -> indole-3-acetate + Ammonium | cytosol | 3.5.1.4 | KO11_RS01230 | -

Genes: 595495.5.1802_1.peg, 595495.5.1801_15.peg, KO11_RS13320, 595495.5.1799_11_8.peg, 595495.5.1800_9.peg, 595495.5.1798_7.peg, KO11_RS01230, 595495.5.1795_5_4.peg, 595495.5.1797_6.peg